SRR22360818_bin.16 (ParkinsonLab/Chicken_microbiome): sucrose biosynthesis III
Organism: an organism or community that the file does not name
4 reactions and 1 gene.

reaction | equation | compartment | EC | gene rule | PMID
D-glucose-6-phosphate aldose-ketose-isomerase | D-glucose-6-phosphate <=> D-fructose-6-phosphate | cytosol | 5.3.1.9 | k141_8349_11478_12320 | -
beta-D-Glucose 6-phosphate ketol-isomerase | beta-D-Glucose 6-phosphate <=> D-fructose-6-phosphate | cytosol | 5.3.1.9 | k141_8349_11478_12320 | -
alpha-D-Glucose 6-phosphate ketol-isomerase | D-glucose-6-phosphate <=> beta-D-Glucose 6-phosphate | cytosol | 5.3.1.9 | k141_8349_11478_12320 | -
alpha-D-Glucose 6-phosphate ketol-isomerase | 6-O-phosphonato-alpha-D-glucopyranose <=> 6-O-phosphonato-beta-D-fructofuranose | cytosol | 5.3.1.9 | k141_8349_11478_12320 | -